2-aminoethylphosphonate degradation I in an organism or community that the file does not name
Subsystem of GCA_002925905.1 (dienerlab/2026_strain_course), a genome-scale metabolic model of an organism or community that the file does not name. It holds 4 reactions and 5 genes.

1. butanal:NAD+ oxidoreductase (CoA-acylating), EC 1.2.1.10
   NAD + CoA + Butanal <-> H+ + NADH + Butyryl-CoA  (cytosol)
   Genes: PRDB01000002_1_152 or PRDB01000002_1_223 or PRDB01000014_1_153
   KEGG R01172; MetaNetX MNXR96320

2. (2-Aminoethyl)phosphonate:pyruvate aminotransferase, EC 2.6.1.37
   Pyruvate + Ciliatine <-> L-Alanine + Phosphonoacetaldehyde  (cytosol)
   Genes: PRDB01000001_1_170
   KEGG R04152; MetaNetX MNXR95497

3. 2-Phosphonoacetaldehyde phosphonohydrolase, EC 3.11.1.1
   H2O + Phosphonoacetaldehyde -> Phosphate + H+ + Acetaldehyde  (cytosol)
   Genes: PRDB01000001_1_171
   KEGG R00747; MetaNetX MNXR102340

4. acetaldehyde:NAD+ oxidoreductase (CoA-acetylating), EC 1.2.1.10
   NAD + CoA + Acetaldehyde <-> H+ + NADH + Acetyl-CoA  (cytosol)
   Genes: PRDB01000002_1_152 or PRDB01000002_1_223 or PRDB01000014_1_153
   KEGG R00228; MetaNetX MNXR95210